One subsystem of Saccharomyces cerevisiae-O-971.673428820528 (SandraCastilloPriego/CarveFungi), a genome-scale metabolic model of Saccharomyces cerevisiae: 11 reactions and 8 genes.
The model file names no subsystems; reactions are grouped by the subsystem or pathway that their identifiers have in BiGG, VMH, KEGG or MetaCyc, so a group may be only a fragment of its pathway.

reaction | equation | compartment | EC | gene rule | PMID
(S)-malate:NAD+ oxidoreductase (decarboxylating) (1.1.1.38|1.1.1.39) | (S)-malate + NAD(1-) -> carbon dioxide + NADH(2-) + pyruvate | mitochondrion | 1.1.1.38, 1.1.1.39, 1.1.1.83 | NP_012896.1 | -
(S)-Malate:NADP+ oxidoreductase(oxaloacetate-decarboxylating) (1.1.1.40) | (S)-malate + NADP(3-) -> carbon dioxide + NADPH(4-) + pyruvate | mitochondrion | 1.1.1.40, 1.1.1.38 | NP_012896.1 | -
L-lactate dehydrogenase (cytochrome) (1.1.2.3) | 2 ferricytochrome c [mitochondrion] + (S)-lactate [cytosol] -> 2 ferrocytochrome c [mitochondrion] + 2 H+ [cytosol] + pyruvate [cytosol] | several | 1.1.2.3 | NP_013658.1 | -
L-lactate dehydrogenase (cytochrome) (1.1.2.3) | 2 ferricytochrome c + (S)-lactate -> 2 ferrocytochrome c + pyruvate | mitochondrion | 1.1.2.3 | NP_013658.1 | -
D-lactate dehydrogenase (cytochrome) (1.1.2.4) | 2 ferricytochrome c [mitochondrion] + (R)-lactate [cytosol] -> 2 ferrocytochrome c [mitochondrion] + 2 H+ [cytosol] + pyruvate [cytosol] | several | 1.1.2.4 | NP_010107.1 | -
D-lactate dehydrogenase (cytochrome) (1.1.2.4) | 2 ferricytochrome c + (R)-lactate -> 2 ferrocytochrome c + pyruvate | mitochondrion | 1.1.2.4 | NP_010107.1 | -
acetyl-CoA:glyoxylate C-acetyltransferase (thioester-hydrolysing. carboxymethyl-forming);L-Malate glyoxylate-lyase (CoA-acetylating) (2.3.3.9) | acetyl-CoA(4-) + glyoxylate + water -> coenzyme A(4-) + H+ + (S)-malate | cytosol | 2.3.3.9 | NP_014282.1 or NP_012297.3 | -
NTP:pyruvate O2-phosphotransferase (2.7.1.40) | CDP(3-) + H+ + phosphonatoenolpyruvate -> CTP(4-) + pyruvate | cytosol | 2.7.1.40 | NP_014992.3 or NP_009362.1 | -
acetyl-CoA hydrolase (3.1.2.1) | water + acetyl-CoA(4-) -> acetate + coenzyme A(4-) + H+ | cytosol | 3.1.2.1 | NP_009538.1 | -
acetyl-CoA hydrolase (3.1.2.1) | water + acetyl-CoA(4-) -> acetate + coenzyme A(4-) + H+ | mitochondrion | 3.1.2.1 | NP_009538.1 | -
oxaloacetate carboxy-lyase (pyruvate-forming) | H+ + oxaloacetate(2-) -> carbon dioxide + pyruvate | mitochondrion | 4.1.3.17, 4.1.1.3, 1.1.1.38, 1.1.1.40, 4.1.1.112 | NP_012896.1 | -

Genes: NP_012896.1, NP_013658.1, NP_010107.1, NP_014282.1, NP_012297.3, NP_014992.3, NP_009362.1, NP_009538.1

Subsystem: Pyruvate metabolism